One subsystem of Path2Models BMID000000142233, a genome-scale metabolic model of Escherichia coli O150:H5 (strain SE15): 18 reactions and 17 genes.
The model assigns no subsystems; reactions are grouped by the KEGG pathway of their KEGG reaction, so a group may be only a fragment of its pathway. Arrows are two-way because the pipeline did not curate directions.

1. Acetyl-CoA:acetyl-CoA C-acetyltransferase, EC 2.3.1.16, 2.3.1.9
   CoA + acetoacetyl-CoA(4-) <=> 2 acetyl-CoA(4-)  (intracellular)
   Genes: ECSF_2106 or ECSF_2659

2. 3-Hydroxyisopentyl-CoA hydro-lyase, EC 4.2.1.17
   H2O + 3-methylbut-2-enoyl-CoA <=> 3-hydroxyisovaleryl-CoA  (intracellular)
   Genes: ECSF_2217 or ECSF_3703

3. (2S,3S)-3-Hydroxy-2-methylbutanoyl-CoA hydro-liase, EC 4.2.1.17
   H2O + 2-methylbut-2-enoyl-CoA <=> (2S,3S)-3-hydroxy-2-methylbutanoyl-CoA(4-)  (intracellular)
   Genes: ECSF_2217 or ECSF_3703

4. (2S,3S)-3-hydroxy-2-methylbutanoyl-CoA:NAD+ oxidoreductase, EC 1.1.1.178, 1.1.1.35
   H(+) + NADH(2-) + 2-methylacetoacetyl-CoA(4-) <=> (2S,3S)-3-hydroxy-2-methylbutanoyl-CoA(4-) + NAD(+)  (intracellular)
   Genes: ECSF_2217 or ECSF_3703

5. enzyme N6-(dihydrolipoyl)lysine:NAD+ oxidoreductase, EC 1.8.1.4
   H(+) + NADH(2-) + Enzyme N6-(lipoyl)lysine <=> dihydrolipoylprotein + NAD(+)  (intracellular)
   Genes: ECSF_0129 or ECSF_3918 or ECSF_0658 or ECSF_0659 or ECSF_3916 or ECSF_3917 or ECSF_0127 or ECSF_0128

6. (S)-2-methylbutanoyl-CoA:enzyme N6-(dihydrolipoyl)lysine S-(2-methylbutanoyl)transferase, EC 2.3.1.168
   dihydrolipoylprotein + 2-methylbutanoyl-CoA <=> CoA + [Dihydrolipoyllysine-residue (2-methylpropanoyl)transferase] S-(2-methylbutanoyl)dihydrolipoyllysine  (intracellular)
   Genes: ECSF_0129 or ECSF_3918

7. R07604, EC 1.2.4.4
   H(+) + [Dihydrolipoyllysine-residue (2-methylpropanoyl)transferase] S-(2-methylbutanoyl)dihydrolipoyllysine + Thiamine diphosphate <=> 2-Methyl-1-hydroxybutyl-TPP + Enzyme N6-(lipoyl)lysine  (intracellular)
   Genes: ECSF_0129 or ECSF_3918

8. R07603, EC 1.2.4.4
   2 H(+) + (S)-3-methyl-2-oxovalerate + Thiamine diphosphate <=> CO(2) + 2-Methyl-1-hydroxybutyl-TPP  (intracellular)
   Genes: ECSF_0129 or ECSF_3918

9. 3-Hydroxy-2-methylpropanoate:NAD+ oxidoreductase, EC 1.1.1.31, 1.1.1.35
   3-hydroxy-2-isobutyrate + NAD(+) <=> H(+) + NADH(2-) + (S)-methylmalonate semialdehyde  (intracellular)
   Genes: ECSF_2217 or ECSF_3703

10. L-3-amino-isobutanoate:2-oxoglutarate aminotransferase, EC 2.6.1.22
   2-oxoglutarate + (S)-3-aminoisobutyric acid zwitterion <=> L-glutamate + (S)-methylmalonate semialdehyde  (intracellular)

11. L-Valine:2-oxoglutarate aminotransferase, EC 2.6.1.42, 2.6.1.6
   3-methyl-2-oxobutanoate + L-glutamate <=> L-valine zwitterion + 2-oxoglutarate  (intracellular)
   Genes: ECSF_3611 or ECSF_2167 or ECSF_3407 or MetaCyc_GIA0_3688_MONOMER

12. L-Isoleucine:2-oxoglutarate aminotransferase, EC 2.6.1.42, 2.6.1.67
   2-oxoglutarate + L-isoleucine zwitterion <=> (S)-3-methyl-2-oxovalerate + L-glutamate  (intracellular)
   Genes: ECSF_3611 or MetaCyc_GIA0_3688_MONOMER

13. L-Isoleucine:oxygen oxidoreductase (deaminating), EC 1.4.3.2
   H2O + L-isoleucine zwitterion + dioxygen <=> NH4(+) + hydrogen peroxide + (S)-3-methyl-2-oxovalerate  (intracellular)
   Genes: ECSF_3611

14. L-leucine:NAD+ oxidoreductase (deaminating), EC 1.4.1.9
   H(+) + NADH(2-) + NH4(+) + 4-methyl-2-oxopentanoate <=> L-leucine zwitterion + H2O + NAD(+)  (intracellular)
   Genes: ECSF_3611

15. L-Leucine:2-oxoglutarate aminotransferase, EC 2.6.1.42, 2.6.1.6, 2.6.1.67
   4-methyl-2-oxopentanoate + L-glutamate <=> L-leucine zwitterion + 2-oxoglutarate  (intracellular)
   Genes: ECSF_3611 or MetaCyc_GIA0_3688_MONOMER

16. L-Valine:NAD+ oxidoreductase(deaminating), EC 1.4.1.23, 1.4.1.9
   H(+) + NADH(2-) + NH4(+) + 3-methyl-2-oxobutanoate <=> L-valine zwitterion + H2O + NAD(+)  (intracellular)
   Genes: ECSF_2167 or ECSF_3407 or ECSF_3611

17. (R)-Methylmalonyl-CoA CoA-carbonylmutase, EC 5.4.99.2
   succinyl-CoA(5-) <=> (R)-methylmalonyl-CoA(5-)  (intracellular)
   Genes: ECSF_2710

18. (S)-3-Hydroxyisobutyryl-CoA hydro-lyase, EC 4.2.1.17
   H2O + methacrylyl-CoA <=> (S)-3-hydroxyisobutyryl-CoA  (intracellular)
   Genes: ECSF_2217 or ECSF_3703

Genes: ECSF_0129, ECSF_3918, ECSF_0658, ECSF_0659, ECSF_3916, ECSF_3917, ECSF_0127, ECSF_0128, ECSF_2106, ECSF_2659, ECSF_2217, ECSF_3703, ECSF_3611, ECSF_2167, ECSF_3407, MetaCyc_GIA0_3688_MONOMER, ECSF_2710

Subsystem: Valine, leucine and isoleucine degradation